# Cardiolipin Biosynthesis CL(i-12:0/a-25:0/a-15:0/a-15:0)[rac] (SMP0550597)

Organism: Bos taurus
Category: Metabolite Pathway / Metabolic
Propagated by homology from SMP0371690

## Description
Cardiolipin (CL) is an important component of the inner mitochondrial membrane where it constitutes about 20% of the total lipid composition. It is essential for the optimal function of numerous enzymes that are involved in mitochondrial energy metabolism (Wikipedia). Cardiolipin biosynthesis occurs mainly in the mitochondria, but there also exists an alternative synthesis route for CDP-diacylglycerol that takes place in the endoplasmic reticulum. This second route may supplement this pathway. All membrane-localized enzymes are coloured dark green in the image. First, dihydroxyacetone phosphate (or glycerone phosphate) from glycolysis is used by the cytosolic enzyme glycerol-3-phosphate dehydrogenase [NAD(+)] to synthesize sn-glycerol 3-phosphate. Second, the mitochondrial outer membrane enzyme glycerol-3-phosphate acyltransferase esterifies an acyl-group to the sn-1 position of sn-glycerol 3-phosphate to form 1-acyl-sn-glycerol 3-phosphate (lysophosphatidic acid or LPA). Third, the enzyme 1-acyl-sn-glycerol-3-phosphate acyltransferase converts LPA into phosphatidic acid (PA or 1,2-diacyl-sn-glycerol 3-phosphate) by esterifying an acyl-group to the sn-2 position of the glycerol backbone. PA is then transferred to the inner mitochondrial membrane to continue cardiolipin synthesis. Fourth, magnesium-dependent phosphatidate cytidylyltransferase catalyzes the conversion of PA into CDP-diacylglycerol. Fifth, CDP-diacylglycerol--glycerol-3-phosphate 3-phosphatidyltransferase synthesizes phosphatidylglycerophosphate (PGP). Sixth, phosphatidylglycerophosphatase and protein-tyrosine phosphatase dephosphorylates PGP to form phosphatidylglycerol (PG). Last, cardiolipin synthase catalyzes the synthesis of cardiolipin by transferring a phosphatidyl group from a second CDP-diacylglycerol to PG. It requires a divalent metal cation cofactor.

## Reactions among these elements
1. Dihydroxyacetone phosphate + NADH => Glycerol 3-phosphate + NAD; enzyme: Glycerol-3-phosphate dehydrogenase [NAD(+)], cytoplasmic (GPD1)
2. Isododecanoyl-CoA + Glycerol 3-phosphate => Coenzyme A + LysoPA(i-12:0/0:0); enzyme: Glycerol-3-phosphate acyltransferase
3. LysoPA(i-12:0/0:0) + Anteisopentacosanoyl-CoA => PA(i-12:0/a-25:0) + Coenzyme A; enzyme: 1-Acyl-sn-glycerol-3-phosphate acyltransferase epsilon
4. Cytidine triphosphate + PA(i-12:0/a-25:0) => Pyrophosphate + CDP-DG(i-12:0/a-25:0); enzyme: Phosphatidate cytidylyltransferase 2
5. CDP-DG(i-12:0/a-25:0) + Glycerol 3-phosphate => PGP(i-12:0/a-25:0) + Cytidine monophosphate; enzyme: CDP-diacylglycerol--glycerol-3-phosphate 3-phosphatidyltransferase, mitochondrial

## Proteins
Glycerol-3-phosphate dehydrogenase [NAD(+)], cytoplasmic (GPD1, Q5EA88); Glycerol-3-phosphate dehydrogenase [NAD(+)], cytoplasmic (GPD1, Q2HJE6); Phosphatidate cytidylyltransferase 2 (CDS2, A0JNC1); CDP-diacylglycerol--glycerol-3-phosphate 3-phosphatidyltransferase, mitochondrial (PGS1, Q2KJ28); Glycerol-3-phosphate acyltransferase; 1-Acyl-sn-glycerol-3-phosphate acyltransferase epsilon; Phosphatidylglycerophosphatase and protein-tyrosine phosphatase 1; Cardiolipin synthase

## Genes in the diagram
GPAM, AGPAT4, PTPMT1, CRLS1

## Metabolites
Anteisopentacosanoyl-CoA; CDP-DG(a-15:0/a-15:0); CDP-DG(i-12:0/a-25:0); Coenzyme A; Cytidine monophosphate; Cytidine triphosphate; Dihydroxyacetone phosphate; Glycerol 3-phosphate; Hydrogen Ion; Isododecanoyl-CoA; LysoPA(i-12:0/0:0); NAD; NADH; PA(i-12:0/a-25:0); PG(16:0/16:0); PGP(i-12:0/a-25:0); Phosphate; Pyrophosphate; Water

## References
PMID 16305752, PMID 16276094, PMID 19393038